Transport in an organism or community that the file does not name (part 101 of 101)
Subsystem of modelKMX_PHO (edkerk/pcSecYeastSpecies), a genome-scale metabolic model of an organism or community that the file does not name. It holds 21476 reactions and 269 genes.
The model file names no subsystems; reactions are grouped by the subsystem or pathway that their identifiers have in BiGG, VMH, KEGG or MetaCyc, so a group may be only a fragment of its pathway.

- KLMA_80389_folding [cell envelope] → r 1588 5 fwd complex [cytoplasm]. r_1588_5_fwd_complex_formation, no gene assigned.
- KLMA_80389_folding [cell envelope] → r 1588 5 rvs complex [cytoplasm]. r_1588_5_rvs_complex_formation, no gene assigned.
- KLMA_70003_folding [cell envelope] → r 1588 6 fwd complex [cytoplasm]. r_1588_6_fwd_complex_formation, no gene assigned.
- KLMA_70003_folding [cell envelope] → r 1588 6 rvs complex [cytoplasm]. r_1588_6_rvs_complex_formation, no gene assigned.
- KLMA_80273_folding [cell envelope] → r 1588 7 fwd complex [cytoplasm]. r_1588_7_fwd_complex_formation, no gene assigned.
- KLMA_80273_folding [cell envelope] → r 1588 7 rvs complex [cytoplasm]. r_1588_7_rvs_complex_formation, no gene assigned.
- KLMA_50360_folding [cell envelope] → r 1588 8 fwd complex [cytoplasm]. r_1588_8_fwd_complex_formation, no gene assigned.
- KLMA_50360_folding [cell envelope] → r 1588 8 rvs complex [cytoplasm]. r_1588_8_rvs_complex_formation, no gene assigned.
- KLMA_50361_folding [cell envelope] → r 1588 9 fwd complex [cytoplasm]. r_1588_9_fwd_complex_formation, no gene assigned.
- KLMA_50361_folding [cell envelope] → r 1588 9 rvs complex [cytoplasm]. r_1588_9_rvs_complex_formation, no gene assigned.
- KLMA_50362_folding [cell envelope] → r 1589 10 fwd complex [cytoplasm]. r_1589_10_fwd_complex_formation, no gene assigned.
- KLMA_50362_folding [cell envelope] → r 1589 10 rvs complex [cytoplasm]. r_1589_10_rvs_complex_formation, no gene assigned.
- KLMA_20402_folding [cell envelope] → r 1589 11 fwd complex [cytoplasm]. r_1589_11_fwd_complex_formation, no gene assigned.
- KLMA_20402_folding [cell envelope] → r 1589 11 rvs complex [cytoplasm]. r_1589_11_rvs_complex_formation, no gene assigned.
- KLMA_20580_folding [cell envelope] → r 1589 12 fwd complex [cytoplasm]. r_1589_12_fwd_complex_formation, no gene assigned.
- KLMA_20580_folding [cell envelope] → r 1589 12 rvs complex [cytoplasm]. r_1589_12_rvs_complex_formation, no gene assigned.
- KLMA_20830_folding [cell envelope] → r 1589 14 fwd complex [cytoplasm]. r_1589_14_fwd_complex_formation, no gene assigned.
- KLMA_20830_folding [cell envelope] → r 1589 14 rvs complex [cytoplasm]. r_1589_14_rvs_complex_formation, no gene assigned.
- KLMA_30010_folding [cell envelope] → r 1589 15 fwd complex [cytoplasm]. r_1589_15_fwd_complex_formation, no gene assigned.
- KLMA_30010_folding [cell envelope] → r 1589 15 rvs complex [cytoplasm]. r_1589_15_rvs_complex_formation, no gene assigned.
- KLMA_30728_folding [cell envelope] → r 1589 16 fwd complex [cytoplasm]. r_1589_16_fwd_complex_formation, no gene assigned.
- KLMA_30728_folding [cell envelope] → r 1589 16 rvs complex [cytoplasm]. r_1589_16_rvs_complex_formation, no gene assigned.
- KLMA_80005_folding [cell envelope] → r 1589 17 fwd complex [cytoplasm]. r_1589_17_fwd_complex_formation, no gene assigned.
- KLMA_80005_folding [cell envelope] → r 1589 17 rvs complex [cytoplasm]. r_1589_17_rvs_complex_formation, no gene assigned.
- KLMA_20638_folding [cell envelope] → r 1589 18 fwd complex [cytoplasm]. r_1589_18_fwd_complex_formation, no gene assigned.
- KLMA_20638_folding [cell envelope] → r 1589 18 rvs complex [cytoplasm]. r_1589_18_rvs_complex_formation, no gene assigned.
- KLMA_50363_folding [cell envelope] → r 1589 19 fwd complex [cytoplasm]. r_1589_19_fwd_complex_formation, no gene assigned.
- KLMA_50363_folding [cell envelope] → r 1589 19 rvs complex [cytoplasm]. r_1589_19_rvs_complex_formation, no gene assigned.
- KLMA_10545_folding [cell envelope] → r 1589 1 fwd complex [cytoplasm]. r_1589_1_fwd_complex_formation, no gene assigned.
- KLMA_10545_folding [cell envelope] → r 1589 1 rvs complex [cytoplasm]. r_1589_1_rvs_complex_formation, no gene assigned.
- KLMA_50364_folding [cell envelope] → r 1589 20 fwd complex [cytoplasm]. r_1589_20_fwd_complex_formation, no gene assigned.
- KLMA_50364_folding [cell envelope] → r 1589 20 rvs complex [cytoplasm]. r_1589_20_rvs_complex_formation, no gene assigned.
- KLMA_60507_folding [cell envelope] → r 1589 21 fwd complex [cytoplasm]. r_1589_21_fwd_complex_formation, no gene assigned.
- KLMA_60507_folding [cell envelope] → r 1589 21 rvs complex [cytoplasm]. r_1589_21_rvs_complex_formation, no gene assigned.
- KLMA_30607_folding [cell envelope] → r 1589 22 fwd complex [cytoplasm]. r_1589_22_fwd_complex_formation, no gene assigned.
- KLMA_30607_folding [cell envelope] → r 1589 22 rvs complex [cytoplasm]. r_1589_22_rvs_complex_formation, no gene assigned.
- KLMA_60180_folding [cell envelope] → r 1589 23 fwd complex [cytoplasm]. r_1589_23_fwd_complex_formation, no gene assigned.
- KLMA_60180_folding [cell envelope] → r 1589 23 rvs complex [cytoplasm]. r_1589_23_rvs_complex_formation, no gene assigned.
- KLMA_70145_folding [cell envelope] → r 1589 24 fwd complex [cytoplasm]. r_1589_24_fwd_complex_formation, no gene assigned.
- KLMA_70145_folding [cell envelope] → r 1589 24 rvs complex [cytoplasm]. r_1589_24_rvs_complex_formation, no gene assigned.
- KLMA_80101_folding [cell envelope] → r 1589 25 fwd complex [cytoplasm]. r_1589_25_fwd_complex_formation, no gene assigned.
- KLMA_80101_folding [cell envelope] → r 1589 25 rvs complex [cytoplasm]. r_1589_25_rvs_complex_formation, no gene assigned.
- KLMA_10546_folding [cell envelope] → r 1589 2 fwd complex [cytoplasm]. r_1589_2_fwd_complex_formation, no gene assigned.
- KLMA_10546_folding [cell envelope] → r 1589 2 rvs complex [cytoplasm]. r_1589_2_rvs_complex_formation, no gene assigned.
- KLMA_10547_folding [cell envelope] → r 1589 3 fwd complex [cytoplasm]. r_1589_3_fwd_complex_formation, no gene assigned.
- KLMA_10547_folding [cell envelope] → r 1589 3 rvs complex [cytoplasm]. r_1589_3_rvs_complex_formation, no gene assigned.
- KLMA_50032_folding [cell envelope] → r 1589 4 fwd complex [cytoplasm]. r_1589_4_fwd_complex_formation, no gene assigned.
- KLMA_50032_folding [cell envelope] → r 1589 4 rvs complex [cytoplasm]. r_1589_4_rvs_complex_formation, no gene assigned.
- KLMA_80389_folding [cell envelope] → r 1589 5 fwd complex [cytoplasm]. r_1589_5_fwd_complex_formation, no gene assigned.
- KLMA_80389_folding [cell envelope] → r 1589 5 rvs complex [cytoplasm]. r_1589_5_rvs_complex_formation, no gene assigned.
- KLMA_70003_folding [cell envelope] → r 1589 6 fwd complex [cytoplasm]. r_1589_6_fwd_complex_formation, no gene assigned.
- KLMA_70003_folding [cell envelope] → r 1589 6 rvs complex [cytoplasm]. r_1589_6_rvs_complex_formation, no gene assigned.
- KLMA_80273_folding [cell envelope] → r 1589 7 fwd complex [cytoplasm]. r_1589_7_fwd_complex_formation, no gene assigned.
- KLMA_80273_folding [cell envelope] → r 1589 7 rvs complex [cytoplasm]. r_1589_7_rvs_complex_formation, no gene assigned.
- KLMA_50360_folding [cell envelope] → r 1589 8 fwd complex [cytoplasm]. r_1589_8_fwd_complex_formation, no gene assigned.
- KLMA_50360_folding [cell envelope] → r 1589 8 rvs complex [cytoplasm]. r_1589_8_rvs_complex_formation, no gene assigned.
- KLMA_50361_folding [cell envelope] → r 1589 9 fwd complex [cytoplasm]. r_1589_9_fwd_complex_formation, no gene assigned.
- KLMA_50361_folding [cell envelope] → r 1589 9 rvs complex [cytoplasm]. r_1589_9_rvs_complex_formation, no gene assigned.
- KLMA_50362_folding [cell envelope] → r 1590 10 fwd complex [cytoplasm]. r_1590_10_fwd_complex_formation, no gene assigned.
- KLMA_50362_folding [cell envelope] → r 1590 10 rvs complex [cytoplasm]. r_1590_10_rvs_complex_formation, no gene assigned.
- KLMA_20402_folding [cell envelope] → r 1590 11 fwd complex [cytoplasm]. r_1590_11_fwd_complex_formation, no gene assigned.
- KLMA_20402_folding [cell envelope] → r 1590 11 rvs complex [cytoplasm]. r_1590_11_rvs_complex_formation, no gene assigned.
- KLMA_20580_folding [cell envelope] → r 1590 12 fwd complex [cytoplasm]. r_1590_12_fwd_complex_formation, no gene assigned.
- KLMA_20580_folding [cell envelope] → r 1590 12 rvs complex [cytoplasm]. r_1590_12_rvs_complex_formation, no gene assigned.
- KLMA_20830_folding [cell envelope] → r 1590 14 fwd complex [cytoplasm]. r_1590_14_fwd_complex_formation, no gene assigned.
- KLMA_20830_folding [cell envelope] → r 1590 14 rvs complex [cytoplasm]. r_1590_14_rvs_complex_formation, no gene assigned.
- KLMA_30010_folding [cell envelope] → r 1590 15 fwd complex [cytoplasm]. r_1590_15_fwd_complex_formation, no gene assigned.
- KLMA_30010_folding [cell envelope] → r 1590 15 rvs complex [cytoplasm]. r_1590_15_rvs_complex_formation, no gene assigned.
- KLMA_30728_folding [cell envelope] → r 1590 16 fwd complex [cytoplasm]. r_1590_16_fwd_complex_formation, no gene assigned.
- KLMA_30728_folding [cell envelope] → r 1590 16 rvs complex [cytoplasm]. r_1590_16_rvs_complex_formation, no gene assigned.
- KLMA_80005_folding [cell envelope] → r 1590 17 fwd complex [cytoplasm]. r_1590_17_fwd_complex_formation, no gene assigned.
- KLMA_80005_folding [cell envelope] → r 1590 17 rvs complex [cytoplasm]. r_1590_17_rvs_complex_formation, no gene assigned.
- KLMA_20638_folding [cell envelope] → r 1590 18 fwd complex [cytoplasm]. r_1590_18_fwd_complex_formation, no gene assigned.
- KLMA_20638_folding [cell envelope] → r 1590 18 rvs complex [cytoplasm]. r_1590_18_rvs_complex_formation, no gene assigned.
- KLMA_50363_folding [cell envelope] → r 1590 19 fwd complex [cytoplasm]. r_1590_19_fwd_complex_formation, no gene assigned.
- KLMA_50363_folding [cell envelope] → r 1590 19 rvs complex [cytoplasm]. r_1590_19_rvs_complex_formation, no gene assigned.
- KLMA_10545_folding [cell envelope] → r 1590 1 fwd complex [cytoplasm]. r_1590_1_fwd_complex_formation, no gene assigned.
- KLMA_10545_folding [cell envelope] → r 1590 1 rvs complex [cytoplasm]. r_1590_1_rvs_complex_formation, no gene assigned.
- KLMA_50364_folding [cell envelope] → r 1590 20 fwd complex [cytoplasm]. r_1590_20_fwd_complex_formation, no gene assigned.
- KLMA_50364_folding [cell envelope] → r 1590 20 rvs complex [cytoplasm]. r_1590_20_rvs_complex_formation, no gene assigned.
- KLMA_60507_folding [cell envelope] → r 1590 21 fwd complex [cytoplasm]. r_1590_21_fwd_complex_formation, no gene assigned.
- KLMA_60507_folding [cell envelope] → r 1590 21 rvs complex [cytoplasm]. r_1590_21_rvs_complex_formation, no gene assigned.
- KLMA_30607_folding [cell envelope] → r 1590 22 fwd complex [cytoplasm]. r_1590_22_fwd_complex_formation, no gene assigned.
- KLMA_30607_folding [cell envelope] → r 1590 22 rvs complex [cytoplasm]. r_1590_22_rvs_complex_formation, no gene assigned.
- KLMA_60180_folding [cell envelope] → r 1590 23 fwd complex [cytoplasm]. r_1590_23_fwd_complex_formation, no gene assigned.
- KLMA_60180_folding [cell envelope] → r 1590 23 rvs complex [cytoplasm]. r_1590_23_rvs_complex_formation, no gene assigned.
- KLMA_70145_folding [cell envelope] → r 1590 24 fwd complex [cytoplasm]. r_1590_24_fwd_complex_formation, no gene assigned.
- KLMA_70145_folding [cell envelope] → r 1590 24 rvs complex [cytoplasm]. r_1590_24_rvs_complex_formation, no gene assigned.
- KLMA_80101_folding [cell envelope] → r 1590 25 fwd complex [cytoplasm]. r_1590_25_fwd_complex_formation, no gene assigned.
- KLMA_80101_folding [cell envelope] → r 1590 25 rvs complex [cytoplasm]. r_1590_25_rvs_complex_formation, no gene assigned.
- KLMA_10546_folding [cell envelope] → r 1590 2 fwd complex [cytoplasm]. r_1590_2_fwd_complex_formation, no gene assigned.
- KLMA_10546_folding [cell envelope] → r 1590 2 rvs complex [cytoplasm]. r_1590_2_rvs_complex_formation, no gene assigned.
- KLMA_10547_folding [cell envelope] → r 1590 3 fwd complex [cytoplasm]. r_1590_3_fwd_complex_formation, no gene assigned.
- KLMA_10547_folding [cell envelope] → r 1590 3 rvs complex [cytoplasm]. r_1590_3_rvs_complex_formation, no gene assigned.
- KLMA_50032_folding [cell envelope] → r 1590 4 fwd complex [cytoplasm]. r_1590_4_fwd_complex_formation, no gene assigned.
- KLMA_50032_folding [cell envelope] → r 1590 4 rvs complex [cytoplasm]. r_1590_4_rvs_complex_formation, no gene assigned.
- KLMA_80389_folding [cell envelope] → r 1590 5 fwd complex [cytoplasm]. r_1590_5_fwd_complex_formation, no gene assigned.
- KLMA_80389_folding [cell envelope] → r 1590 5 rvs complex [cytoplasm]. r_1590_5_rvs_complex_formation, no gene assigned.
- KLMA_70003_folding [cell envelope] → r 1590 6 fwd complex [cytoplasm]. r_1590_6_fwd_complex_formation, no gene assigned.
- KLMA_70003_folding [cell envelope] → r 1590 6 rvs complex [cytoplasm]. r_1590_6_rvs_complex_formation, no gene assigned.
- KLMA_80273_folding [cell envelope] → r 1590 7 fwd complex [cytoplasm]. r_1590_7_fwd_complex_formation, no gene assigned.
- KLMA_80273_folding [cell envelope] → r 1590 7 rvs complex [cytoplasm]. r_1590_7_rvs_complex_formation, no gene assigned.
- KLMA_50360_folding [cell envelope] → r 1590 8 fwd complex [cytoplasm]. r_1590_8_fwd_complex_formation, no gene assigned.
- KLMA_50360_folding [cell envelope] → r 1590 8 rvs complex [cytoplasm]. r_1590_8_rvs_complex_formation, no gene assigned.
- KLMA_50361_folding [cell envelope] → r 1590 9 fwd complex [cytoplasm]. r_1590_9_fwd_complex_formation, no gene assigned.
- KLMA_50361_folding [cell envelope] → r 1590 9 rvs complex [cytoplasm]. r_1590_9_rvs_complex_formation, no gene assigned.
- KLMA_60040_folding [cell envelope] → r 1602 fwd complex [cytoplasm]. r_1602_fwd_complex_formation, no gene assigned.
- KLMA_60040_folding [cell envelope] → r 1602 rvs complex [cytoplasm]. r_1602_rvs_complex_formation, no gene assigned.
- KLMA_60040_folding [cell envelope] → r 1607 fwd complex [cytoplasm]. r_1607_fwd_complex_formation, no gene assigned.
- KLMA_60040_folding [cell envelope] → r 1607 rvs complex [cytoplasm]. r_1607_rvs_complex_formation, no gene assigned.
- KLMA_60040_folding [cell envelope] → r 1608 2 fwd complex [cytoplasm]. r_1608_2_fwd_complex_formation, no gene assigned.
- KLMA_60040_folding [cell envelope] → r 1608 2 rvs complex [cytoplasm]. r_1608_2_rvs_complex_formation, no gene assigned.
- KLMA_60040_folding [cell envelope] → r 1610 2 fwd complex [cytoplasm]. r_1610_2_fwd_complex_formation, no gene assigned.
- KLMA_60040_folding [cell envelope] → r 1610 2 rvs complex [cytoplasm]. r_1610_2_rvs_complex_formation, no gene assigned.
- KLMA_60040_folding [cell envelope] → r 1619 fwd complex [cytoplasm]. r_1619_fwd_complex_formation, no gene assigned.
- KLMA_60040_folding [cell envelope] → r 1619 rvs complex [cytoplasm]. r_1619_rvs_complex_formation, no gene assigned.
- KLMA_60040_folding [cell envelope] → r 1628 fwd complex [cytoplasm]. r_1628_fwd_complex_formation, no gene assigned.
- KLMA_60040_folding [cell envelope] → r 1628 rvs complex [cytoplasm]. r_1628_rvs_complex_formation, no gene assigned.
- KLMA_60040_folding [cell envelope] → r 1639 2 fwd complex [cytoplasm]. r_1639_2_fwd_complex_formation, no gene assigned.
- KLMA_60040_folding [cell envelope] → r 1639 2 rvs complex [cytoplasm]. r_1639_2_rvs_complex_formation, no gene assigned.
- KLMA_60040_folding [cell envelope] → r 1640 fwd complex [cytoplasm]. r_1640_fwd_complex_formation, no gene assigned.
- KLMA_60040_folding [cell envelope] → r 1640 rvs complex [cytoplasm]. r_1640_rvs_complex_formation, no gene assigned.
- KLMA_70001_folding [cell envelope] → r 1643 10 fwd complex [cytoplasm]. r_1643_10_fwd_complex_formation, no gene assigned.
- KLMA_70001_folding [cell envelope] → r 1643 10 rvs complex [cytoplasm]. r_1643_10_rvs_complex_formation, no gene assigned.
- KLMA_20151_folding [cell envelope] → r 1643 12 fwd complex [cytoplasm]. r_1643_12_fwd_complex_formation, no gene assigned.
- KLMA_20151_folding [cell envelope] → r 1643 12 rvs complex [cytoplasm]. r_1643_12_rvs_complex_formation, no gene assigned.
- KLMA_40084_folding [cell envelope] → r 1643 13 fwd complex [cytoplasm]. r_1643_13_fwd_complex_formation, no gene assigned.
- KLMA_40084_folding [cell envelope] → r 1643 13 rvs complex [cytoplasm]. r_1643_13_rvs_complex_formation, no gene assigned.
- KLMA_50139_folding [cell envelope] → r 1643 14 fwd complex [cytoplasm]. r_1643_14_fwd_complex_formation, no gene assigned.
- KLMA_50139_folding [cell envelope] → r 1643 14 rvs complex [cytoplasm]. r_1643_14_rvs_complex_formation, no gene assigned.
- KLMA_30001_folding [cell envelope] → r 1643 7 fwd complex [cytoplasm]. r_1643_7_fwd_complex_formation, no gene assigned.
- KLMA_30001_folding [cell envelope] → r 1643 7 rvs complex [cytoplasm]. r_1643_7_rvs_complex_formation, no gene assigned.
- KLMA_50001_folding [cell envelope] → r 1643 8 fwd complex [cytoplasm]. r_1643_8_fwd_complex_formation, no gene assigned.
- KLMA_50001_folding [cell envelope] → r 1643 8 rvs complex [cytoplasm]. r_1643_8_rvs_complex_formation, no gene assigned.
- KLMA_60558_folding [cell envelope] → r 1643 9 fwd complex [cytoplasm]. r_1643_9_fwd_complex_formation, no gene assigned.
- KLMA_60558_folding [cell envelope] → r 1643 9 rvs complex [cytoplasm]. r_1643_9_rvs_complex_formation, no gene assigned.
- KLMA_20151_folding [cell envelope] → r 1644 11 fwd complex [cytoplasm]. r_1644_11_fwd_complex_formation, no gene assigned.
- KLMA_20151_folding [cell envelope] → r 1644 11 rvs complex [cytoplasm]. r_1644_11_rvs_complex_formation, no gene assigned.
- KLMA_40084_folding [cell envelope] → r 1644 12 fwd complex [cytoplasm]. r_1644_12_fwd_complex_formation, no gene assigned.
- KLMA_40084_folding [cell envelope] → r 1644 12 rvs complex [cytoplasm]. r_1644_12_rvs_complex_formation, no gene assigned.
- KLMA_50139_folding [cell envelope] → r 1644 13 fwd complex [cytoplasm]. r_1644_13_fwd_complex_formation, no gene assigned.
- KLMA_50139_folding [cell envelope] → r 1644 13 rvs complex [cytoplasm]. r_1644_13_rvs_complex_formation, no gene assigned.
- KLMA_30001_folding [cell envelope] → r 1644 6 fwd complex [cytoplasm]. r_1644_6_fwd_complex_formation, no gene assigned.
- KLMA_30001_folding [cell envelope] → r 1644 6 rvs complex [cytoplasm]. r_1644_6_rvs_complex_formation, no gene assigned.
- KLMA_50001_folding [cell envelope] → r 1644 7 fwd complex [cytoplasm]. r_1644_7_fwd_complex_formation, no gene assigned.
- KLMA_50001_folding [cell envelope] → r 1644 7 rvs complex [cytoplasm]. r_1644_7_rvs_complex_formation, no gene assigned.
- KLMA_60558_folding [cell envelope] → r 1644 8 fwd complex [cytoplasm]. r_1644_8_fwd_complex_formation, no gene assigned.
- KLMA_60558_folding [cell envelope] → r 1644 8 rvs complex [cytoplasm]. r_1644_8_rvs_complex_formation, no gene assigned.
- KLMA_70001_folding [cell envelope] → r 1644 9 fwd complex [cytoplasm]. r_1644_9_fwd_complex_formation, no gene assigned.
- KLMA_70001_folding [cell envelope] → r 1644 9 rvs complex [cytoplasm]. r_1644_9_rvs_complex_formation, no gene assigned.
- KLMA_60040_folding [cell envelope] → r 1646 2 fwd complex [cytoplasm]. r_1646_2_fwd_complex_formation, no gene assigned.
- KLMA_60040_folding [cell envelope] → r 1646 2 rvs complex [cytoplasm]. r_1646_2_rvs_complex_formation, no gene assigned.
- KLMA_60040_folding [cell envelope] → r 1647 fwd complex [cytoplasm]. r_1647_fwd_complex_formation, no gene assigned.
- KLMA_60040_folding [cell envelope] → r 1647 rvs complex [cytoplasm]. r_1647_rvs_complex_formation, no gene assigned.
- KLMA_60040_folding [cell envelope] → r 1649 fwd complex [cytoplasm]. r_1649_fwd_complex_formation, no gene assigned.
- KLMA_60040_folding [cell envelope] → r 1649 rvs complex [cytoplasm]. r_1649_rvs_complex_formation, no gene assigned.
- KLMA_60040_folding [cell envelope] → r 1653 2 fwd complex [cytoplasm]. r_1653_2_fwd_complex_formation, no gene assigned.
- KLMA_60040_folding [cell envelope] → r 1653 2 rvs complex [cytoplasm]. r_1653_2_rvs_complex_formation, no gene assigned.
- KLMA_60040_folding [cell envelope] → r 1654 fwd complex [cytoplasm]. r_1654_fwd_complex_formation, no gene assigned.
- KLMA_60040_folding [cell envelope] → r 1654 rvs complex [cytoplasm]. r_1654_rvs_complex_formation, no gene assigned.
- KLMA_20151_folding [cell envelope] → r 1658 11 fwd complex [cytoplasm]. r_1658_11_fwd_complex_formation, no gene assigned.
- KLMA_20151_folding [cell envelope] → r 1658 11 rvs complex [cytoplasm]. r_1658_11_rvs_complex_formation, no gene assigned.
- KLMA_40084_folding [cell envelope] → r 1658 12 fwd complex [cytoplasm]. r_1658_12_fwd_complex_formation, no gene assigned.
- KLMA_40084_folding [cell envelope] → r 1658 12 rvs complex [cytoplasm]. r_1658_12_rvs_complex_formation, no gene assigned.
- KLMA_50139_folding [cell envelope] → r 1658 13 fwd complex [cytoplasm]. r_1658_13_fwd_complex_formation, no gene assigned.
- KLMA_50139_folding [cell envelope] → r 1658 13 rvs complex [cytoplasm]. r_1658_13_rvs_complex_formation, no gene assigned.
- KLMA_30001_folding [cell envelope] → r 1658 6 fwd complex [cytoplasm]. r_1658_6_fwd_complex_formation, no gene assigned.
- KLMA_30001_folding [cell envelope] → r 1658 6 rvs complex [cytoplasm]. r_1658_6_rvs_complex_formation, no gene assigned.
- KLMA_50001_folding [cell envelope] → r 1658 7 fwd complex [cytoplasm]. r_1658_7_fwd_complex_formation, no gene assigned.
- KLMA_50001_folding [cell envelope] → r 1658 7 rvs complex [cytoplasm]. r_1658_7_rvs_complex_formation, no gene assigned.
- KLMA_60558_folding [cell envelope] → r 1658 8 fwd complex [cytoplasm]. r_1658_8_fwd_complex_formation, no gene assigned.
- KLMA_60558_folding [cell envelope] → r 1658 8 rvs complex [cytoplasm]. r_1658_8_rvs_complex_formation, no gene assigned.
- KLMA_70001_folding [cell envelope] → r 1658 9 fwd complex [cytoplasm]. r_1658_9_fwd_complex_formation, no gene assigned.
- KLMA_70001_folding [cell envelope] → r 1658 9 rvs complex [cytoplasm]. r_1658_9_rvs_complex_formation, no gene assigned.
- KLMA_20151_folding [cell envelope] → r 1661 11 fwd complex [cytoplasm]. r_1661_11_fwd_complex_formation, no gene assigned.
- KLMA_20151_folding [cell envelope] → r 1661 11 rvs complex [cytoplasm]. r_1661_11_rvs_complex_formation, no gene assigned.
- KLMA_40084_folding [cell envelope] → r 1661 12 fwd complex [cytoplasm]. r_1661_12_fwd_complex_formation, no gene assigned.
- KLMA_40084_folding [cell envelope] → r 1661 12 rvs complex [cytoplasm]. r_1661_12_rvs_complex_formation, no gene assigned.
- KLMA_50139_folding [cell envelope] → r 1661 13 fwd complex [cytoplasm]. r_1661_13_fwd_complex_formation, no gene assigned.
- KLMA_50139_folding [cell envelope] → r 1661 13 rvs complex [cytoplasm]. r_1661_13_rvs_complex_formation, no gene assigned.
- KLMA_30001_folding [cell envelope] → r 1661 6 fwd complex [cytoplasm]. r_1661_6_fwd_complex_formation, no gene assigned.
- KLMA_30001_folding [cell envelope] → r 1661 6 rvs complex [cytoplasm]. r_1661_6_rvs_complex_formation, no gene assigned.
- KLMA_50001_folding [cell envelope] → r 1661 7 fwd complex [cytoplasm]. r_1661_7_fwd_complex_formation, no gene assigned.
- KLMA_50001_folding [cell envelope] → r 1661 7 rvs complex [cytoplasm]. r_1661_7_rvs_complex_formation, no gene assigned.
- KLMA_60558_folding [cell envelope] → r 1661 8 fwd complex [cytoplasm]. r_1661_8_fwd_complex_formation, no gene assigned.
- KLMA_60558_folding [cell envelope] → r 1661 8 rvs complex [cytoplasm]. r_1661_8_rvs_complex_formation, no gene assigned.
- KLMA_70001_folding [cell envelope] → r 1661 9 fwd complex [cytoplasm]. r_1661_9_fwd_complex_formation, no gene assigned.
- KLMA_70001_folding [cell envelope] → r 1661 9 rvs complex [cytoplasm]. r_1661_9_rvs_complex_formation, no gene assigned.
- KLMA_20151_folding [cell envelope] → r 1666 11 fwd complex [cytoplasm]. r_1666_11_fwd_complex_formation, no gene assigned.
- KLMA_20151_folding [cell envelope] → r 1666 11 rvs complex [cytoplasm]. r_1666_11_rvs_complex_formation, no gene assigned.
- KLMA_40084_folding [cell envelope] → r 1666 12 fwd complex [cytoplasm]. r_1666_12_fwd_complex_formation, no gene assigned.
- KLMA_40084_folding [cell envelope] → r 1666 12 rvs complex [cytoplasm]. r_1666_12_rvs_complex_formation, no gene assigned.
- KLMA_50139_folding [cell envelope] → r 1666 13 fwd complex [cytoplasm]. r_1666_13_fwd_complex_formation, no gene assigned.
- KLMA_50139_folding [cell envelope] → r 1666 13 rvs complex [cytoplasm]. r_1666_13_rvs_complex_formation, no gene assigned.
- KLMA_30001_folding [cell envelope] → r 1666 6 fwd complex [cytoplasm]. r_1666_6_fwd_complex_formation, no gene assigned.
- KLMA_30001_folding [cell envelope] → r 1666 6 rvs complex [cytoplasm]. r_1666_6_rvs_complex_formation, no gene assigned.
- KLMA_50001_folding [cell envelope] → r 1666 7 fwd complex [cytoplasm]. r_1666_7_fwd_complex_formation, no gene assigned.
- KLMA_50001_folding [cell envelope] → r 1666 7 rvs complex [cytoplasm]. r_1666_7_rvs_complex_formation, no gene assigned.
- KLMA_60558_folding [cell envelope] → r 1666 8 fwd complex [cytoplasm]. r_1666_8_fwd_complex_formation, no gene assigned.
- KLMA_60558_folding [cell envelope] → r 1666 8 rvs complex [cytoplasm]. r_1666_8_rvs_complex_formation, no gene assigned.
- KLMA_70001_folding [cell envelope] → r 1666 9 fwd complex [cytoplasm]. r_1666_9_fwd_complex_formation, no gene assigned.
- KLMA_70001_folding [cell envelope] → r 1666 9 rvs complex [cytoplasm]. r_1666_9_rvs_complex_formation, no gene assigned.
- KLMA_60040_folding [cell envelope] → r 1668 2 fwd complex [cytoplasm]. r_1668_2_fwd_complex_formation, no gene assigned.
- KLMA_60040_folding [cell envelope] → r 1668 2 rvs complex [cytoplasm]. r_1668_2_rvs_complex_formation, no gene assigned.
- KLMA_60040_folding [cell envelope] → r 1669 fwd complex [cytoplasm]. r_1669_fwd_complex_formation, no gene assigned.
- KLMA_60040_folding [cell envelope] → r 1669 rvs complex [cytoplasm]. r_1669_rvs_complex_formation, no gene assigned.
- KLMA_20830_folding [cell envelope] → r 1671 1 fwd complex [cytoplasm]. r_1671_1_fwd_complex_formation, no gene assigned.
- KLMA_20830_folding [cell envelope] → r 1671 1 rvs complex [cytoplasm]. r_1671_1_rvs_complex_formation, no gene assigned.
- KLMA_30010_folding [cell envelope] → r 1671 2 fwd complex [cytoplasm]. r_1671_2_fwd_complex_formation, no gene assigned.
- KLMA_30010_folding [cell envelope] → r 1671 2 rvs complex [cytoplasm]. r_1671_2_rvs_complex_formation, no gene assigned.
- KLMA_30728_folding [cell envelope] → r 1671 3 fwd complex [cytoplasm]. r_1671_3_fwd_complex_formation, no gene assigned.
- KLMA_30728_folding [cell envelope] → r 1671 3 rvs complex [cytoplasm]. r_1671_3_rvs_complex_formation, no gene assigned.
- KLMA_80005_folding [cell envelope] → r 1671 4 fwd complex [cytoplasm]. r_1671_4_fwd_complex_formation, no gene assigned.
- KLMA_80005_folding [cell envelope] → r 1671 4 rvs complex [cytoplasm]. r_1671_4_rvs_complex_formation, no gene assigned.
- KLMA_60040_folding [cell envelope] → r 1687 2 fwd complex [cytoplasm]. r_1687_2_fwd_complex_formation, no gene assigned.
- KLMA_60040_folding [cell envelope] → r 1687 2 rvs complex [cytoplasm]. r_1687_2_rvs_complex_formation, no gene assigned.
- KLMA_60040_folding [cell envelope] → r 1700 2 fwd complex [cytoplasm]. r_1700_2_fwd_complex_formation, no gene assigned.
- KLMA_60040_folding [cell envelope] → r 1700 2 rvs complex [cytoplasm]. r_1700_2_rvs_complex_formation, no gene assigned.
- KLMA_60040_folding [cell envelope] → r 1702 2 fwd complex [cytoplasm]. r_1702_2_fwd_complex_formation, no gene assigned.
- KLMA_60040_folding [cell envelope] → r 1702 2 rvs complex [cytoplasm]. r_1702_2_rvs_complex_formation, no gene assigned.
- KLMA_60040_folding [cell envelope] → r 1719 2 fwd complex [cytoplasm]. r_1719_2_fwd_complex_formation, no gene assigned.
- KLMA_60040_folding [cell envelope] → r 1719 2 rvs complex [cytoplasm]. r_1719_2_rvs_complex_formation, no gene assigned.
- 9 Glucose(3)Mannose(9)GlucoseNAc(2)-PP-dolichol [endoplasmic reticulum] + KLMA_20829_DSB [endoplasmic reticulum] → 9 dolichyl phosphate[endoplasmic reticulum] + KLMA_20829_DSB_G3M9 [endoplasmic reticulum]. KLMA_20829_DSB_ERNG_NG_OSTC_complex ER N-glycosylation, no gene assigned.
- Glucose(3)Mannose(9)GlucoseNAc(2)-PP-dolichol [endoplasmic reticulum] + KLMA_10049_DSB [endoplasmic reticulum] → dolichyl phosphate[endoplasmic reticulum] + KLMA_10049_DSB_G3M9 [endoplasmic reticulum]. KLMA_10049_DSB_ERNG_NG_OSTC_complex ER N-glycosylation, no gene assigned.
- 5 Glucose(3)Mannose(9)GlucoseNAc(2)-PP-dolichol [endoplasmic reticulum] + KLMA_20667_DSB [endoplasmic reticulum] → 5 dolichyl phosphate[endoplasmic reticulum] + KLMA_20667_DSB_G3M9 [endoplasmic reticulum]. KLMA_20667_DSB_ERNG_NG_OSTC_complex ER N-glycosylation, no gene assigned.
- 9 Glucose(3)Mannose(9)GlucoseNAc(2)-PP-dolichol [endoplasmic reticulum] + PHO_DSB [endoplasmic reticulum] → 9 dolichyl phosphate[endoplasmic reticulum] + PHO_DSB_G3M9 [endoplasmic reticulum]. PHO_DSB_ERNG_NG_OSTC_complex ER N-glycosylation, no gene assigned.